ecYeast9_PRESTO (HanhanXioyoge/ECOMAP): Transport (part 9 of 39)
Organism: Saccharomyces cerevisiae S288C
5260 reactions and 573 genes.
The model file names no subsystems; reactions are grouped by the subsystem or pathway that their identifiers have in BiGG, VMH, KEGG or MetaCyc, so a group may be only a fragment of its pathway.

reaction | equation | compartment | EC | gene rule | PMID
r_2993_REV: PC (1-16:1, 2-18:1) diacylglycerol (1-16:1, 2-18:1) acyltransferase, ER membrane (reversible) | triglyceride (1-16:1, 2-18:1, 3-18:1) [endoplasmic reticulum membrane] + 1-acylglycerophosphocholine (16:1) [endoplasmic reticulum membrane] + 6048.08 prot_P40345 [cytoplasm] => diglyceride (1-16:1, 2-18:1) [endoplasmic reticulum membrane] + phosphatidylcholine (1-16:1, 2-18:1) [endoplasmic reticulum membrane] | several | 2.3.1.158 | LRO1 | -
r_2930: PE (1-18:0, 2-18:1) diacylglycerol (1-16:1, 2-18:1) acyltransferase, ER membrane | diglyceride (1-16:1, 2-18:1) [endoplasmic reticulum membrane] + phosphatidylethanolamine (1-18:0, 2-18:1) [endoplasmic reticulum membrane] + 6048.08 prot_P40345 [cytoplasm] => triglyceride (1-16:1, 2-18:1, 3-18:1) [endoplasmic reticulum membrane] + 1-acylglycerophosphoethanolamine (18:0) [endoplasmic reticulum membrane] | several | 2.3.1.158 | LRO1 | -
r_2994_REV: PC (1-18:0, 2-18:1) diacylglycerol (1-16:1, 2-18:1) acyltransferase, ER membrane (reversible) | triglyceride (1-16:1, 2-18:1, 3-18:1) [endoplasmic reticulum membrane] + 1-acylglycerophosphocholine (18:0) [endoplasmic reticulum membrane] + 6048.08 prot_P40345 [cytoplasm] => diglyceride (1-16:1, 2-18:1) [endoplasmic reticulum membrane] + phosphatidylcholine (1-18:0, 2-18:1) [endoplasmic reticulum membrane] | several | 2.3.1.158 | LRO1 | -
r_2931: PE (1-18:1, 2-18:1) diacylglycerol (1-16:1, 2-18:1) acyltransferase, ER membrane | diglyceride (1-16:1, 2-18:1) [endoplasmic reticulum membrane] + phosphatidylethanolamine (1-18:1, 2-18:1) [endoplasmic reticulum membrane] + 6048.08 prot_P40345 [cytoplasm] => triglyceride (1-16:1, 2-18:1, 3-18:1) [endoplasmic reticulum membrane] + 1-acylglycerophosphoethanolamine (18:1) [endoplasmic reticulum membrane] | several | 2.3.1.158 | LRO1 | -
r_3708: TAG (1-16:1, 2-18:1, 3-18:1) transport, ER membrane-lipid particle | triglyceride (1-16:1, 2-18:1, 3-18:1) [endoplasmic reticulum membrane] => triglyceride (1-16:1, 2-18:1, 3-18:1) [lipid particle] | several | - | - | -
r_3287_EXP_2: TAG lipase (1-16:1, 2-18:1, 3-18:1), lipid particle | triglyceride (1-16:1, 2-18:1, 3-18:1) [lipid particle] + H2O [lipid particle] + 2.31972 prot_P36165 [cytoplasm] => H+ [lipid particle] + oleate [lipid particle] + diglyceride (1-16:1, 2-18:1) [lipid particle] | several | 3.1.1.-, 3.1.1.3 | TGL4 | -
r_3287_EXP_3: TAG lipase (1-16:1, 2-18:1, 3-18:1), lipid particle | triglyceride (1-16:1, 2-18:1, 3-18:1) [lipid particle] + H2O [lipid particle] + 1.66244 prot_P40308 [cytoplasm] => H+ [lipid particle] + oleate [lipid particle] + diglyceride (1-16:1, 2-18:1) [lipid particle] | several | 3.1.1.-, 3.1.1.3 | TGL3 | -
r_3287_EXP_4: TAG lipase (1-16:1, 2-18:1, 3-18:1), lipid particle | triglyceride (1-16:1, 2-18:1, 3-18:1) [lipid particle] + H2O [lipid particle] + 1.91319 prot_Q12043 [cytoplasm] => H+ [lipid particle] + oleate [lipid particle] + diglyceride (1-16:1, 2-18:1) [lipid particle] | several | 3.1.1.-, 3.1.1.3 | TGL5 | -
r_3708_REV: TAG (1-16:1, 2-18:1, 3-18:1) transport, ER membrane-lipid particle (reversible) | triglyceride (1-16:1, 2-18:1, 3-18:1) [lipid particle] => triglyceride (1-16:1, 2-18:1, 3-18:1) [endoplasmic reticulum membrane] | several | - | - | -
r_4033: triglyceride (1-16:1, 2-18:1, 3-18:1) [endoplasmic reticulum membrane] SLIME rxn | triglyceride (1-16:1, 2-18:1, 3-18:1) [endoplasmic reticulum membrane] => 0.857395 triglyceride backbone [endoplasmic reticulum membrane] + 0.254413 C16:1 chain [cytoplasm] + 0.564934 C18:1 chain [cytoplasm] | several | - | - | -
r_3754: 1-acylglycerophosphoethanolamine (18:1) transport, ER membrane-lipid particle | 1-acylglycerophosphoethanolamine (18:1) [endoplasmic reticulum membrane] => 1-acylglycerophosphoethanolamine (18:1) [lipid particle] | several | - | - | -
r_3315: lysoPE (1-18:1) oleoyl-CoA acyltransferase, lipid particle | oleoyl-CoA [lipid particle] + 1-acylglycerophosphoethanolamine (18:1) [lipid particle] + 1.66244 prot_P40308 [cytoplasm] => CoA [lipid particle] + phosphatidylethanolamine (1-18:1, 2-18:1) [lipid particle] | several | 3.1.1.3 | TGL3 | -
r_3331: PE phospholipase A2 (1-18:1, 2-18:1), lipid particle | H2O [lipid particle] + phosphatidylethanolamine (1-18:1, 2-18:1) [lipid particle] + 2.31972 prot_P36165 [cytoplasm] => H+ [lipid particle] + oleate [lipid particle] + 1-acylglycerophosphoethanolamine (18:1) [lipid particle] | several | 3.1.1.3 | TGL4 | -
r_3754_REV: 1-acylglycerophosphoethanolamine (18:1) transport, ER membrane-lipid particle (reversible) | 1-acylglycerophosphoethanolamine (18:1) [lipid particle] => 1-acylglycerophosphoethanolamine (18:1) [endoplasmic reticulum membrane] | several | - | - | -
r_3746_REV: phosphatidylethanolamine (1-18:1, 2-18:1) transport, ER membrane-lipid particle (reversible) | phosphatidylethanolamine (1-18:1, 2-18:1) [lipid particle] => phosphatidylethanolamine (1-18:1, 2-18:1) [endoplasmic reticulum membrane] | several | - | - | -
r_2907: PE (1-18:1, 2-18:1) diacylglycerol (1-18:0, 2-16:1) acyltransferase, ER membrane | diglyceride (1-18:0, 2-16:1) [endoplasmic reticulum membrane] + phosphatidylethanolamine (1-18:1, 2-18:1) [endoplasmic reticulum membrane] + 6048.08 prot_P40345 [cytoplasm] => triglyceride (1-18:0, 2-16:1, 3-18:1) [endoplasmic reticulum membrane] + 1-acylglycerophosphoethanolamine (18:1) [endoplasmic reticulum membrane] | several | 2.3.1.158 | LRO1 | -
r_2915: PE (1-18:1, 2-18:1) diacylglycerol (1-18:1, 2-16:1) acyltransferase, ER membrane | diglyceride (1-18:1, 2-16:1) [endoplasmic reticulum membrane] + phosphatidylethanolamine (1-18:1, 2-18:1) [endoplasmic reticulum membrane] + 6048.08 prot_P40345 [cytoplasm] => triglyceride (1-18:1, 2-16:1, 3-18:1) [endoplasmic reticulum membrane] + 1-acylglycerophosphoethanolamine (18:1) [endoplasmic reticulum membrane] | several | 2.3.1.158 | LRO1 | -
r_2939: PE (1-18:1, 2-18:1) diacylglycerol (1-18:0, 2-18:1) acyltransferase, ER membrane | diglyceride (1-18:0, 2-18:1) [endoplasmic reticulum membrane] + phosphatidylethanolamine (1-18:1, 2-18:1) [endoplasmic reticulum membrane] + 6048.08 prot_P40345 [cytoplasm] => triglyceride (1-18:0, 2-18:1, 3-18:1) [endoplasmic reticulum membrane] + 1-acylglycerophosphoethanolamine (18:1) [endoplasmic reticulum membrane] | several | 2.3.1.158 | LRO1 | -
r_3000_REV: PC (1-16:0, 2-18:1) diacylglycerol (1-18:0, 2-18:1) acyltransferase, ER membrane (reversible) | triglyceride (1-18:0, 2-18:1, 3-18:1) [endoplasmic reticulum membrane] + 1-acylglycerophosphocholine (16:0) [endoplasmic reticulum membrane] + 6048.08 prot_P40345 [cytoplasm] => diglyceride (1-18:0, 2-18:1) [endoplasmic reticulum membrane] + phosphatidylcholine (1-16:0, 2-18:1) [endoplasmic reticulum membrane] | several | 2.3.1.158 | LRO1 | -
r_2534_EXP_2: cholinephosphotransferase (1-18:0, 2-18:1), ER membrane | diglyceride (1-18:0, 2-18:1) [endoplasmic reticulum membrane] + CDP-choline [endoplasmic reticulum membrane] + 210.586 prot_P17898 [cytoplasm] => H+ [endoplasmic reticulum membrane] + CMP [endoplasmic reticulum membrane] + phosphatidylcholine (1-18:0, 2-18:1) [endoplasmic reticulum membrane] | several | 2.7.8.1, 2.7.8.2 | CPT1 | -
r_2970: PC (1-18:0, 2-18:1) diacylglycerol (1-18:0, 2-16:1) acyltransferase, ER membrane | diglyceride (1-18:0, 2-16:1) [endoplasmic reticulum membrane] + phosphatidylcholine (1-18:0, 2-18:1) [endoplasmic reticulum membrane] + 6048.08 prot_P40345 [cytoplasm] => triglyceride (1-18:0, 2-16:1, 3-18:1) [endoplasmic reticulum membrane] + 1-acylglycerophosphocholine (18:0) [endoplasmic reticulum membrane] | several | 2.3.1.158 | LRO1 | -
r_2998_REV: PC (1-18:0, 2-16:1) diacylglycerol (1-18:0, 2-18:1) acyltransferase, ER membrane (reversible) | triglyceride (1-18:0, 2-18:1, 3-16:1) [endoplasmic reticulum membrane] + 1-acylglycerophosphocholine (18:0) [endoplasmic reticulum membrane] + 6048.08 prot_P40345 [cytoplasm] => diglyceride (1-18:0, 2-18:1) [endoplasmic reticulum membrane] + phosphatidylcholine (1-18:0, 2-16:1) [endoplasmic reticulum membrane] | several | 2.3.1.158 | LRO1 | -
r_2932: PE (1-16:0, 2-16:1) diacylglycerol (1-18:0, 2-18:1) acyltransferase, ER membrane | diglyceride (1-18:0, 2-18:1) [endoplasmic reticulum membrane] + phosphatidylethanolamine (1-16:0, 2-16:1) [endoplasmic reticulum membrane] + 6048.08 prot_P40345 [cytoplasm] => triglyceride (1-18:0, 2-18:1, 3-16:1) [endoplasmic reticulum membrane] + 1-acylglycerophosphoethanolamine (16:0) [endoplasmic reticulum membrane] | several | 2.3.1.158 | LRO1 | -
r_2996_REV: PC (1-16:0, 2-16:1) diacylglycerol (1-18:0, 2-18:1) acyltransferase, ER membrane (reversible) | triglyceride (1-18:0, 2-18:1, 3-16:1) [endoplasmic reticulum membrane] + 1-acylglycerophosphocholine (16:0) [endoplasmic reticulum membrane] + 6048.08 prot_P40345 [cytoplasm] => diglyceride (1-18:0, 2-18:1) [endoplasmic reticulum membrane] + phosphatidylcholine (1-16:0, 2-16:1) [endoplasmic reticulum membrane] | several | 2.3.1.158 | LRO1 | -
r_2933: PE (1-16:1, 2-16:1) diacylglycerol (1-18:0, 2-18:1) acyltransferase, ER membrane | diglyceride (1-18:0, 2-18:1) [endoplasmic reticulum membrane] + phosphatidylethanolamine (1-16:1, 2-16:1) [endoplasmic reticulum membrane] + 6048.08 prot_P40345 [cytoplasm] => triglyceride (1-18:0, 2-18:1, 3-16:1) [endoplasmic reticulum membrane] + 1-acylglycerophosphoethanolamine (16:1) [endoplasmic reticulum membrane] | several | 2.3.1.158 | LRO1 | -
r_2997_REV: PC (1-16:1, 2-16:1) diacylglycerol (1-18:0, 2-18:1) acyltransferase, ER membrane (reversible) | triglyceride (1-18:0, 2-18:1, 3-16:1) [endoplasmic reticulum membrane] + 1-acylglycerophosphocholine (16:1) [endoplasmic reticulum membrane] + 6048.08 prot_P40345 [cytoplasm] => diglyceride (1-18:0, 2-18:1) [endoplasmic reticulum membrane] + phosphatidylcholine (1-16:1, 2-16:1) [endoplasmic reticulum membrane] | several | 2.3.1.158 | LRO1 | -
r_2934: PE (1-18:0, 2-16:1) diacylglycerol (1-18:0, 2-18:1) acyltransferase, ER membrane | diglyceride (1-18:0, 2-18:1) [endoplasmic reticulum membrane] + phosphatidylethanolamine (1-18:0, 2-16:1) [endoplasmic reticulum membrane] + 6048.08 prot_P40345 [cytoplasm] => triglyceride (1-18:0, 2-18:1, 3-16:1) [endoplasmic reticulum membrane] + 1-acylglycerophosphoethanolamine (18:0) [endoplasmic reticulum membrane] | several | 2.3.1.158 | LRO1 | -
r_2999_REV: PC (1-18:1, 2-16:1) diacylglycerol (1-18:0, 2-18:1) acyltransferase, ER membrane (reversible) | triglyceride (1-18:0, 2-18:1, 3-16:1) [endoplasmic reticulum membrane] + 1-acylglycerophosphocholine (18:1) [endoplasmic reticulum membrane] + 6048.08 prot_P40345 [cytoplasm] => diglyceride (1-18:0, 2-18:1) [endoplasmic reticulum membrane] + phosphatidylcholine (1-18:1, 2-16:1) [endoplasmic reticulum membrane] | several | 2.3.1.158 | LRO1 | -
r_2935: PE (1-18:1, 2-16:1) diacylglycerol (1-18:0, 2-18:1) acyltransferase, ER membrane | diglyceride (1-18:0, 2-18:1) [endoplasmic reticulum membrane] + phosphatidylethanolamine (1-18:1, 2-16:1) [endoplasmic reticulum membrane] + 6048.08 prot_P40345 [cytoplasm] => triglyceride (1-18:0, 2-18:1, 3-16:1) [endoplasmic reticulum membrane] + 1-acylglycerophosphoethanolamine (18:1) [endoplasmic reticulum membrane] | several | 2.3.1.158 | LRO1 | -
r_3710: TAG (1-18:0, 2-18:1, 3-16:1) transport, ER membrane-lipid particle | triglyceride (1-18:0, 2-18:1, 3-16:1) [endoplasmic reticulum membrane] => triglyceride (1-18:0, 2-18:1, 3-16:1) [lipid particle] | several | - | - | -
r_3289_EXP_2: TAG lipase (1-18:0, 2-18:1, 3-16:1), lipid particle | triglyceride (1-18:0, 2-18:1, 3-16:1) [lipid particle] + H2O [lipid particle] + 2.31972 prot_P36165 [cytoplasm] => H+ [lipid particle] + palmitoleate [lipid particle] + diglyceride (1-18:0, 2-18:1) [lipid particle] | several | 3.1.1.-, 3.1.1.3 | TGL4 | -
r_3289_EXP_3: TAG lipase (1-18:0, 2-18:1, 3-16:1), lipid particle | triglyceride (1-18:0, 2-18:1, 3-16:1) [lipid particle] + H2O [lipid particle] + 1.66244 prot_P40308 [cytoplasm] => H+ [lipid particle] + palmitoleate [lipid particle] + diglyceride (1-18:0, 2-18:1) [lipid particle] | several | 3.1.1.-, 3.1.1.3 | TGL3 | -
r_3289_EXP_4: TAG lipase (1-18:0, 2-18:1, 3-16:1), lipid particle | triglyceride (1-18:0, 2-18:1, 3-16:1) [lipid particle] + H2O [lipid particle] + 1.91319 prot_Q12043 [cytoplasm] => H+ [lipid particle] + palmitoleate [lipid particle] + diglyceride (1-18:0, 2-18:1) [lipid particle] | several | 3.1.1.-, 3.1.1.3 | TGL5 | -
r_3710_REV: TAG (1-18:0, 2-18:1, 3-16:1) transport, ER membrane-lipid particle (reversible) | triglyceride (1-18:0, 2-18:1, 3-16:1) [lipid particle] => triglyceride (1-18:0, 2-18:1, 3-16:1) [endoplasmic reticulum membrane] | several | - | - | -
r_4019: triglyceride (1-18:0, 2-18:1, 3-16:1) [endoplasmic reticulum membrane] SLIME rxn | triglyceride (1-18:0, 2-18:1, 3-16:1) [endoplasmic reticulum membrane] => 0.859411 triglyceride backbone [endoplasmic reticulum membrane] + 0.254413 C16:1 chain [cytoplasm] + 0.284483 C18:0 chain [cytoplasm] + 0.282467 C18:1 chain [cytoplasm] | several | - | - | -
r_2936: PE (1-16:0, 2-18:1) diacylglycerol (1-18:0, 2-18:1) acyltransferase, ER membrane | diglyceride (1-18:0, 2-18:1) [endoplasmic reticulum membrane] + phosphatidylethanolamine (1-16:0, 2-18:1) [endoplasmic reticulum membrane] + 6048.08 prot_P40345 [cytoplasm] => triglyceride (1-18:0, 2-18:1, 3-18:1) [endoplasmic reticulum membrane] + 1-acylglycerophosphoethanolamine (16:0) [endoplasmic reticulum membrane] | several | 2.3.1.158 | LRO1 | -
r_3001_REV: PC (1-16:1, 2-18:1) diacylglycerol (1-18:0, 2-18:1) acyltransferase, ER membrane (reversible) | triglyceride (1-18:0, 2-18:1, 3-18:1) [endoplasmic reticulum membrane] + 1-acylglycerophosphocholine (16:1) [endoplasmic reticulum membrane] + 6048.08 prot_P40345 [cytoplasm] => diglyceride (1-18:0, 2-18:1) [endoplasmic reticulum membrane] + phosphatidylcholine (1-16:1, 2-18:1) [endoplasmic reticulum membrane] | several | 2.3.1.158 | LRO1 | -
r_2937: PE (1-16:1, 2-18:1) diacylglycerol (1-18:0, 2-18:1) acyltransferase, ER membrane | diglyceride (1-18:0, 2-18:1) [endoplasmic reticulum membrane] + phosphatidylethanolamine (1-16:1, 2-18:1) [endoplasmic reticulum membrane] + 6048.08 prot_P40345 [cytoplasm] => triglyceride (1-18:0, 2-18:1, 3-18:1) [endoplasmic reticulum membrane] + 1-acylglycerophosphoethanolamine (16:1) [endoplasmic reticulum membrane] | several | 2.3.1.158 | LRO1 | -
r_3002_REV: PC (1-18:0, 2-18:1) diacylglycerol (1-18:0, 2-18:1) acyltransferase, ER membrane (reversible) | triglyceride (1-18:0, 2-18:1, 3-18:1) [endoplasmic reticulum membrane] + 1-acylglycerophosphocholine (18:0) [endoplasmic reticulum membrane] + 6048.08 prot_P40345 [cytoplasm] => diglyceride (1-18:0, 2-18:1) [endoplasmic reticulum membrane] + phosphatidylcholine (1-18:0, 2-18:1) [endoplasmic reticulum membrane] | several | 2.3.1.158 | LRO1 | -
r_2938: PE (1-18:0, 2-18:1) diacylglycerol (1-18:0, 2-18:1) acyltransferase, ER membrane | diglyceride (1-18:0, 2-18:1) [endoplasmic reticulum membrane] + phosphatidylethanolamine (1-18:0, 2-18:1) [endoplasmic reticulum membrane] + 6048.08 prot_P40345 [cytoplasm] => triglyceride (1-18:0, 2-18:1, 3-18:1) [endoplasmic reticulum membrane] + 1-acylglycerophosphoethanolamine (18:0) [endoplasmic reticulum membrane] | several | 2.3.1.158 | LRO1 | -
r_3003_REV: PC (1-18:1, 2-18:1) diacylglycerol (1-18:0, 2-18:1) acyltransferase, ER membrane (reversible) | triglyceride (1-18:0, 2-18:1, 3-18:1) [endoplasmic reticulum membrane] + 1-acylglycerophosphocholine (18:1) [endoplasmic reticulum membrane] + 6048.08 prot_P40345 [cytoplasm] => diglyceride (1-18:0, 2-18:1) [endoplasmic reticulum membrane] + phosphatidylcholine (1-18:1, 2-18:1) [endoplasmic reticulum membrane] | several | 2.3.1.158 | LRO1 | -
r_2996: PC (1-16:0, 2-16:1) diacylglycerol (1-18:0, 2-18:1) acyltransferase, ER membrane | diglyceride (1-18:0, 2-18:1) [endoplasmic reticulum membrane] + phosphatidylcholine (1-16:0, 2-16:1) [endoplasmic reticulum membrane] + 6048.08 prot_P40345 [cytoplasm] => triglyceride (1-18:0, 2-18:1, 3-16:1) [endoplasmic reticulum membrane] + 1-acylglycerophosphocholine (16:0) [endoplasmic reticulum membrane] | several | 2.3.1.158 | LRO1 | -
r_3004_REV: PC (1-16:0, 2-16:1) diacylglycerol (1-18:1, 2-18:1) acyltransferase, ER membrane (reversible) | triglyceride (1-18:1, 2-18:1, 3-16:1) [endoplasmic reticulum membrane] + 1-acylglycerophosphocholine (16:0) [endoplasmic reticulum membrane] + 6048.08 prot_P40345 [cytoplasm] => diglyceride (1-18:1, 2-18:1) [endoplasmic reticulum membrane] + phosphatidylcholine (1-16:0, 2-16:1) [endoplasmic reticulum membrane] | several | 2.3.1.158 | LRO1 | -
r_2535_EXP_2: cholinephosphotransferase (1-18:1, 2-18:1), ER membrane | diglyceride (1-18:1, 2-18:1) [endoplasmic reticulum membrane] + CDP-choline [endoplasmic reticulum membrane] + 210.586 prot_P17898 [cytoplasm] => H+ [endoplasmic reticulum membrane] + CMP [endoplasmic reticulum membrane] + phosphatidylcholine (1-18:1, 2-18:1) [endoplasmic reticulum membrane] | several | 2.7.8.1, 2.7.8.2 | CPT1 | -
r_2971: PC (1-18:1, 2-18:1) diacylglycerol (1-18:0, 2-16:1) acyltransferase, ER membrane | diglyceride (1-18:0, 2-16:1) [endoplasmic reticulum membrane] + phosphatidylcholine (1-18:1, 2-18:1) [endoplasmic reticulum membrane] + 6048.08 prot_P40345 [cytoplasm] => triglyceride (1-18:0, 2-16:1, 3-18:1) [endoplasmic reticulum membrane] + 1-acylglycerophosphocholine (18:1) [endoplasmic reticulum membrane] | several | 2.3.1.158 | LRO1 | -
r_3007_REV: PC (1-18:1, 2-16:1) diacylglycerol (1-18:1, 2-18:1) acyltransferase, ER membrane (reversible) | triglyceride (1-18:1, 2-18:1, 3-16:1) [endoplasmic reticulum membrane] + 1-acylglycerophosphocholine (18:1) [endoplasmic reticulum membrane] + 6048.08 prot_P40345 [cytoplasm] => diglyceride (1-18:1, 2-18:1) [endoplasmic reticulum membrane] + phosphatidylcholine (1-18:1, 2-16:1) [endoplasmic reticulum membrane] | several | 2.3.1.158 | LRO1 | -
r_2940: PE (1-16:0, 2-16:1) diacylglycerol (1-18:1, 2-18:1) acyltransferase, ER membrane | diglyceride (1-18:1, 2-18:1) [endoplasmic reticulum membrane] + phosphatidylethanolamine (1-16:0, 2-16:1) [endoplasmic reticulum membrane] + 6048.08 prot_P40345 [cytoplasm] => triglyceride (1-18:1, 2-18:1, 3-16:1) [endoplasmic reticulum membrane] + 1-acylglycerophosphoethanolamine (16:0) [endoplasmic reticulum membrane] | several | 2.3.1.158 | LRO1 | -
r_3005_REV: PC (1-16:1, 2-16:1) diacylglycerol (1-18:1, 2-18:1) acyltransferase, ER membrane (reversible) | triglyceride (1-18:1, 2-18:1, 3-16:1) [endoplasmic reticulum membrane] + 1-acylglycerophosphocholine (16:1) [endoplasmic reticulum membrane] + 6048.08 prot_P40345 [cytoplasm] => diglyceride (1-18:1, 2-18:1) [endoplasmic reticulum membrane] + phosphatidylcholine (1-16:1, 2-16:1) [endoplasmic reticulum membrane] | several | 2.3.1.158 | LRO1 | -
r_2941: PE (1-16:1, 2-16:1) diacylglycerol (1-18:1, 2-18:1) acyltransferase, ER membrane | diglyceride (1-18:1, 2-18:1) [endoplasmic reticulum membrane] + phosphatidylethanolamine (1-16:1, 2-16:1) [endoplasmic reticulum membrane] + 6048.08 prot_P40345 [cytoplasm] => triglyceride (1-18:1, 2-18:1, 3-16:1) [endoplasmic reticulum membrane] + 1-acylglycerophosphoethanolamine (16:1) [endoplasmic reticulum membrane] | several | 2.3.1.158 | LRO1 | -
r_3006_REV: PC (1-18:0, 2-16:1) diacylglycerol (1-18:1, 2-18:1) acyltransferase, ER membrane (reversible) | triglyceride (1-18:1, 2-18:1, 3-16:1) [endoplasmic reticulum membrane] + 1-acylglycerophosphocholine (18:0) [endoplasmic reticulum membrane] + 6048.08 prot_P40345 [cytoplasm] => diglyceride (1-18:1, 2-18:1) [endoplasmic reticulum membrane] + phosphatidylcholine (1-18:0, 2-16:1) [endoplasmic reticulum membrane] | several | 2.3.1.158 | LRO1 | -
r_2942: PE (1-18:0, 2-16:1) diacylglycerol (1-18:1, 2-18:1) acyltransferase, ER membrane | diglyceride (1-18:1, 2-18:1) [endoplasmic reticulum membrane] + phosphatidylethanolamine (1-18:0, 2-16:1) [endoplasmic reticulum membrane] + 6048.08 prot_P40345 [cytoplasm] => triglyceride (1-18:1, 2-18:1, 3-16:1) [endoplasmic reticulum membrane] + 1-acylglycerophosphoethanolamine (18:0) [endoplasmic reticulum membrane] | several | 2.3.1.158 | LRO1 | -
r_3714: TAG (1-18:1, 2-18:1, 3-16:1) transport, ER membrane-lipid particle | triglyceride (1-18:1, 2-18:1, 3-16:1) [endoplasmic reticulum membrane] => triglyceride (1-18:1, 2-18:1, 3-16:1) [lipid particle] | several | - | - | -
r_3293_EXP_2: TAG lipase (1-18:1, 2-18:1, 3-16:1), lipid particle | triglyceride (1-18:1, 2-18:1, 3-16:1) [lipid particle] + H2O [lipid particle] + 2.31972 prot_P36165 [cytoplasm] => H+ [lipid particle] + palmitoleate [lipid particle] + diglyceride (1-18:1, 2-18:1) [lipid particle] | several | 3.1.1.-, 3.1.1.3 | TGL4 | -
r_3293_EXP_3: TAG lipase (1-18:1, 2-18:1, 3-16:1), lipid particle | triglyceride (1-18:1, 2-18:1, 3-16:1) [lipid particle] + H2O [lipid particle] + 1.66244 prot_P40308 [cytoplasm] => H+ [lipid particle] + palmitoleate [lipid particle] + diglyceride (1-18:1, 2-18:1) [lipid particle] | several | 3.1.1.-, 3.1.1.3 | TGL3 | -
r_3293_EXP_4: TAG lipase (1-18:1, 2-18:1, 3-16:1), lipid particle | triglyceride (1-18:1, 2-18:1, 3-16:1) [lipid particle] + H2O [lipid particle] + 1.91319 prot_Q12043 [cytoplasm] => H+ [lipid particle] + palmitoleate [lipid particle] + diglyceride (1-18:1, 2-18:1) [lipid particle] | several | 3.1.1.-, 3.1.1.3 | TGL5 | -
r_3714_REV: TAG (1-18:1, 2-18:1, 3-16:1) transport, ER membrane-lipid particle (reversible) | triglyceride (1-18:1, 2-18:1, 3-16:1) [lipid particle] => triglyceride (1-18:1, 2-18:1, 3-16:1) [endoplasmic reticulum membrane] | several | - | - | -
r_4021: triglyceride (1-18:1, 2-18:1, 3-16:1) [endoplasmic reticulum membrane] SLIME rxn | triglyceride (1-18:1, 2-18:1, 3-16:1) [endoplasmic reticulum membrane] => 0.857395 triglyceride backbone [endoplasmic reticulum membrane] + 0.254413 C16:1 chain [cytoplasm] + 0.564934 C18:1 chain [cytoplasm] | several | - | - | -
r_2943: PE (1-18:1, 2-16:1) diacylglycerol (1-18:1, 2-18:1) acyltransferase, ER membrane | diglyceride (1-18:1, 2-18:1) [endoplasmic reticulum membrane] + phosphatidylethanolamine (1-18:1, 2-16:1) [endoplasmic reticulum membrane] + 6048.08 prot_P40345 [cytoplasm] => triglyceride (1-18:1, 2-18:1, 3-16:1) [endoplasmic reticulum membrane] + 1-acylglycerophosphoethanolamine (18:1) [endoplasmic reticulum membrane] | several | 2.3.1.158 | LRO1 | -
r_2944: PE (1-16:0, 2-18:1) diacylglycerol (1-18:1, 2-18:1) acyltransferase, ER membrane | diglyceride (1-18:1, 2-18:1) [endoplasmic reticulum membrane] + phosphatidylethanolamine (1-16:0, 2-18:1) [endoplasmic reticulum membrane] + 6048.08 prot_P40345 [cytoplasm] => triglyceride (1-18:1, 2-18:1, 3-18:1) [endoplasmic reticulum membrane] + 1-acylglycerophosphoethanolamine (16:0) [endoplasmic reticulum membrane] | several | 2.3.1.158 | LRO1 | -
r_3008_REV: PC (1-16:0, 2-18:1) diacylglycerol (1-18:1, 2-18:1) acyltransferase, ER membrane (reversible) | triglyceride (1-18:1, 2-18:1, 3-18:1) [endoplasmic reticulum membrane] + 1-acylglycerophosphocholine (16:0) [endoplasmic reticulum membrane] + 6048.08 prot_P40345 [cytoplasm] => diglyceride (1-18:1, 2-18:1) [endoplasmic reticulum membrane] + phosphatidylcholine (1-16:0, 2-18:1) [endoplasmic reticulum membrane] | several | 2.3.1.158 | LRO1 | -
r_2945: PE (1-16:1, 2-18:1) diacylglycerol (1-18:1, 2-18:1) acyltransferase, ER membrane | diglyceride (1-18:1, 2-18:1) [endoplasmic reticulum membrane] + phosphatidylethanolamine (1-16:1, 2-18:1) [endoplasmic reticulum membrane] + 6048.08 prot_P40345 [cytoplasm] => triglyceride (1-18:1, 2-18:1, 3-18:1) [endoplasmic reticulum membrane] + 1-acylglycerophosphoethanolamine (16:1) [endoplasmic reticulum membrane] | several | 2.3.1.158 | LRO1 | -
r_3009_REV: PC (1-16:1, 2-18:1) diacylglycerol (1-18:1, 2-18:1) acyltransferase, ER membrane (reversible) | triglyceride (1-18:1, 2-18:1, 3-18:1) [endoplasmic reticulum membrane] + 1-acylglycerophosphocholine (16:1) [endoplasmic reticulum membrane] + 6048.08 prot_P40345 [cytoplasm] => diglyceride (1-18:1, 2-18:1) [endoplasmic reticulum membrane] + phosphatidylcholine (1-16:1, 2-18:1) [endoplasmic reticulum membrane] | several | 2.3.1.158 | LRO1 | -
r_2946: PE (1-18:0, 2-18:1) diacylglycerol (1-18:1, 2-18:1) acyltransferase, ER membrane | diglyceride (1-18:1, 2-18:1) [endoplasmic reticulum membrane] + phosphatidylethanolamine (1-18:0, 2-18:1) [endoplasmic reticulum membrane] + 6048.08 prot_P40345 [cytoplasm] => triglyceride (1-18:1, 2-18:1, 3-18:1) [endoplasmic reticulum membrane] + 1-acylglycerophosphoethanolamine (18:0) [endoplasmic reticulum membrane] | several | 2.3.1.158 | LRO1 | -
r_3010_REV: PC (1-18:0, 2-18:1) diacylglycerol (1-18:1, 2-18:1) acyltransferase, ER membrane (reversible) | triglyceride (1-18:1, 2-18:1, 3-18:1) [endoplasmic reticulum membrane] + 1-acylglycerophosphocholine (18:0) [endoplasmic reticulum membrane] + 6048.08 prot_P40345 [cytoplasm] => diglyceride (1-18:1, 2-18:1) [endoplasmic reticulum membrane] + phosphatidylcholine (1-18:0, 2-18:1) [endoplasmic reticulum membrane] | several | 2.3.1.158 | LRO1 | -
r_2947: PE (1-18:1, 2-18:1) diacylglycerol (1-18:1, 2-18:1) acyltransferase, ER membrane | diglyceride (1-18:1, 2-18:1) [endoplasmic reticulum membrane] + phosphatidylethanolamine (1-18:1, 2-18:1) [endoplasmic reticulum membrane] + 6048.08 prot_P40345 [cytoplasm] => triglyceride (1-18:1, 2-18:1, 3-18:1) [endoplasmic reticulum membrane] + 1-acylglycerophosphoethanolamine (18:1) [endoplasmic reticulum membrane] | several | 2.3.1.158 | LRO1 | -
r_3011_REV: PC (1-18:1, 2-18:1) diacylglycerol (1-18:1, 2-18:1) acyltransferase, ER membrane (reversible) | triglyceride (1-18:1, 2-18:1, 3-18:1) [endoplasmic reticulum membrane] + 1-acylglycerophosphocholine (18:1) [endoplasmic reticulum membrane] + 6048.08 prot_P40345 [cytoplasm] => diglyceride (1-18:1, 2-18:1) [endoplasmic reticulum membrane] + phosphatidylcholine (1-18:1, 2-18:1) [endoplasmic reticulum membrane] | several | 2.3.1.158 | LRO1 | -
r_3004: PC (1-16:0, 2-16:1) diacylglycerol (1-18:1, 2-18:1) acyltransferase, ER membrane | diglyceride (1-18:1, 2-18:1) [endoplasmic reticulum membrane] + phosphatidylcholine (1-16:0, 2-16:1) [endoplasmic reticulum membrane] + 6048.08 prot_P40345 [cytoplasm] => triglyceride (1-18:1, 2-18:1, 3-16:1) [endoplasmic reticulum membrane] + 1-acylglycerophosphocholine (16:0) [endoplasmic reticulum membrane] | several | 2.3.1.158 | LRO1 | -
r_3030: LPC phospholipase B (16:0), ER membrane | H2O [endoplasmic reticulum membrane] + 1-acylglycerophosphocholine (16:0) [endoplasmic reticulum membrane] + 0.0489697 prot_Q04958 [cytoplasm] => H+ [endoplasmic reticulum membrane] + palmitate [endoplasmic reticulum membrane] + sn-glycero-3-phosphocholine [endoplasmic reticulum membrane] | several | 3.1.1.5 | NTE1 | -
r_2196_EXP_1: fatty-acid--CoA ligase (hexadecanoate), ER membrane | CoA [endoplasmic reticulum membrane] + ATP [endoplasmic reticulum membrane] + palmitate [endoplasmic reticulum membrane] + 740.105 prot_P47912 [cytoplasm] => palmitoyl-CoA [endoplasmic reticulum membrane] + AMP [endoplasmic reticulum membrane] + diphosphate [endoplasmic reticulum membrane] | several | 6.2.1.3 | FAA4 | -
r_2156: elongase II (3-oxooctadecanoyl-CoA) | malonyl-CoA [endoplasmic reticulum membrane] + H+ [endoplasmic reticulum membrane] + palmitoyl-CoA [endoplasmic reticulum membrane] + 2.20399 prot_P25358 [cytoplasm] => CO2 [endoplasmic reticulum membrane] + CoA [endoplasmic reticulum membrane] + 3-oxooctadecanoyl-CoA [endoplasmic reticulum membrane] | several | 2.3.1.199 | ELO2 | -
r_2163: B-ketoacyl-CoA reductase (3-hydroxyoctadecanoyl-CoA) | H+ [endoplasmic reticulum membrane] + 3-oxooctadecanoyl-CoA [endoplasmic reticulum membrane] + NADPH [endoplasmic reticulum membrane] + 2.53726 prot_P38286 [cytoplasm] => NADP(+) [endoplasmic reticulum membrane] + 3-hydroxyoctadecanoyl-CoA [endoplasmic reticulum membrane] | several | 1.1.1.330 | IFA38 | -
r_2170: B-hydroxyacyl-CoA dehydratase (trans-octadec-2-enoyl-CoA) | 3-hydroxyoctadecanoyl-CoA [endoplasmic reticulum membrane] + 1.26922 prot_P40857 [cytoplasm] => H2O [endoplasmic reticulum membrane] + trans-octadec-2-enoyl-CoA [endoplasmic reticulum membrane] | several | 4.2.1.134 | PHS1 | -
r_2170_REV: B-hydroxyacyl-CoA dehydratase (trans-octadec-2-enoyl-CoA) (reversible) | H2O [endoplasmic reticulum membrane] + trans-octadec-2-enoyl-CoA [endoplasmic reticulum membrane] + 1.37889 prot_P40857 [cytoplasm] => 3-hydroxyoctadecanoyl-CoA [endoplasmic reticulum membrane] | several | 4.2.1.134 | PHS1 | -
r_2177: trans-2-enoyl-CoA reductase (n-C18:0CoA) | H+ [endoplasmic reticulum membrane] + NADPH [endoplasmic reticulum membrane] + trans-octadec-2-enoyl-CoA [endoplasmic reticulum membrane] + 4.92255 prot_Q99190 [cytoplasm] => stearoyl-CoA [endoplasmic reticulum membrane] + NADP(+) [endoplasmic reticulum membrane] | several | 1.3.1.93 | TSC13 | -
r_2157_EXP_2: elongase II or III (3-oxoicosanoyl-CoA) | malonyl-CoA [endoplasmic reticulum membrane] + H+ [endoplasmic reticulum membrane] + stearoyl-CoA [endoplasmic reticulum membrane] + 1.82571 prot_P40319 [cytoplasm] => CO2 [endoplasmic reticulum membrane] + CoA [endoplasmic reticulum membrane] + 3-oxoicosanoyl-CoA [endoplasmic reticulum membrane] | several | 2.3.1.199 | ELO3 | -
r_2183: stearoyl-CoA desaturase (n-C18:0CoA -> n-C18:1CoA), ER membrane | H+ [endoplasmic reticulum membrane] + stearoyl-CoA [endoplasmic reticulum membrane] + oxygen [endoplasmic reticulum membrane] + NADH [endoplasmic reticulum membrane] + 46.3516 prot_P21147 [cytoplasm] => 2 H2O [endoplasmic reticulum membrane] + NAD [endoplasmic reticulum membrane] + oleoyl-CoA [endoplasmic reticulum membrane] | several | 1.14.19.1 | OLE1 | -
r_2315: dihydroxyacetone phosphate acyltransferase (18:1), ER membrane | 2 H+ [endoplasmic reticulum membrane] + oleoyl-CoA [endoplasmic reticulum membrane] + dihydroxyacetone phosphate [endoplasmic reticulum membrane] + 253.102 prot_P36148 [cytoplasm] => CoA [endoplasmic reticulum membrane] + acylglycerone phosphate (18:1) [endoplasmic reticulum membrane] | several | 2.3.1.15, 2.3.1.42 | GPT2 | -
r_2327: acyl dhap reductase (18:1), ER membrane | H+ [endoplasmic reticulum membrane] + NADPH [endoplasmic reticulum membrane] + acylglycerone phosphate (18:1) [endoplasmic reticulum membrane] + 0.09115 prot_P40471 [cytoplasm] => NADP(+) [endoplasmic reticulum membrane] + 1-acyl-sn-glycerol 3-phosphate (18:1) [endoplasmic reticulum membrane] | several | 1.1.1.101 | AYR1 | -
r_2339_EXP_1: 1-acyl-sn-glycerol-3-phosphate acyltransferase (1-18:1, 2-18:1), ER membrane | oleoyl-CoA [endoplasmic reticulum membrane] + 1-acyl-sn-glycerol 3-phosphate (18:1) [endoplasmic reticulum membrane] + 0.278905 prot_P33333 [cytoplasm] => CoA [endoplasmic reticulum membrane] + phosphatidate (1-18:1, 2-18:1) [endoplasmic reticulum membrane] | several | 2.3.1.23, 2.3.1.51 | SLC1 | -
r_2439: CDP-diacylglycerol synthase (1-18:1, 2-18:1), ER membrane | H+ [endoplasmic reticulum membrane] + phosphatidate (1-18:1, 2-18:1) [endoplasmic reticulum membrane] + CTP [endoplasmic reticulum membrane] + 1.33008 prot_P38221 [cytoplasm] => diphosphate [endoplasmic reticulum membrane] + CDP-diacylglycerol (1-18:1, 2-18:1) [endoplasmic reticulum membrane] | several | 2.7.7.41 | CDS1 | -
r_2439_REV: CDP-diacylglycerol synthase (1-18:1, 2-18:1), ER membrane (reversible) | diphosphate [endoplasmic reticulum membrane] + CDP-diacylglycerol (1-18:1, 2-18:1) [endoplasmic reticulum membrane] + 1.33008 prot_P38221 [cytoplasm] => H+ [endoplasmic reticulum membrane] + phosphatidate (1-18:1, 2-18:1) [endoplasmic reticulum membrane] + CTP [endoplasmic reticulum membrane] | several | 2.7.7.41 | CDS1 | -
r_3758_REV: phosphatidate (1-18:1, 2-18:1) transport, lipid particle-ER membrane (reversible) | phosphatidate (1-18:1, 2-18:1) [endoplasmic reticulum membrane] => phosphatidate (1-18:1, 2-18:1) [lipid particle] | several | - | - | -
r_3758: phosphatidate (1-18:1, 2-18:1) transport, lipid particle-ER membrane | phosphatidate (1-18:1, 2-18:1) [lipid particle] => phosphatidate (1-18:1, 2-18:1) [endoplasmic reticulum membrane] | several | - | - | -
r_3804: phosphatidate (1-18:1, 2-18:1) transport, ER membrane-Golgi membrane | phosphatidate (1-18:1, 2-18:1) [endoplasmic reticulum membrane] => phosphatidate (1-18:1, 2-18:1) [Golgi membrane] | several | - | - | -
r_2367: PA phosphatase (1-18:1, 2-18:1), Golgi membrane | H2O [Golgi membrane] + phosphatidate (1-18:1, 2-18:1) [Golgi membrane] + 0.758113 prot_Q04396 [cytoplasm] => phosphate [Golgi membrane] + diglyceride (1-18:1, 2-18:1) [Golgi membrane] + 2 H+ [Golgi membrane] | several | 3.1.3.-, 3.1.3.4 | LPP1 | -
r_3796_REV: diglyceride (1-18:1, 2-18:1) transport, ER membrane-Golgi membrane (reversible) | diglyceride (1-18:1, 2-18:1) [Golgi membrane] => diglyceride (1-18:1, 2-18:1) [endoplasmic reticulum membrane] | several | - | - | -
r_3005: PC (1-16:1, 2-16:1) diacylglycerol (1-18:1, 2-18:1) acyltransferase, ER membrane | diglyceride (1-18:1, 2-18:1) [endoplasmic reticulum membrane] + phosphatidylcholine (1-16:1, 2-16:1) [endoplasmic reticulum membrane] + 6048.08 prot_P40345 [cytoplasm] => triglyceride (1-18:1, 2-18:1, 3-16:1) [endoplasmic reticulum membrane] + 1-acylglycerophosphocholine (16:1) [endoplasmic reticulum membrane] | several | 2.3.1.158 | LRO1 | -
r_3031: LPC phospholipase B (16:1), ER membrane | H2O [endoplasmic reticulum membrane] + 1-acylglycerophosphocholine (16:1) [endoplasmic reticulum membrane] + 0.0489697 prot_Q04958 [cytoplasm] => H+ [endoplasmic reticulum membrane] + palmitoleate [endoplasmic reticulum membrane] + sn-glycero-3-phosphocholine [endoplasmic reticulum membrane] | several | 3.1.1.5 | NTE1 | -
r_3570: sn-glycero-3-phosphocholine transport, ER membrane-cytoplasm | sn-glycero-3-phosphocholine [endoplasmic reticulum membrane] => sn-glycero-3-phosphocholine [cytoplasm] | several | - | - | -
r_1170_REV: glycero-3-phosphocholine transport (reversible) | sn-glycero-3-phosphocholine [cytoplasm] + 1.29453 prot_P25346 [cytoplasm] => sn-glycero-3-phosphocholine [extracellular] | several | - | GIT1 | -
r_1170: glycero-3-phosphocholine transport | sn-glycero-3-phosphocholine [extracellular] + 1.29453 prot_P25346 [cytoplasm] => sn-glycero-3-phosphocholine [cytoplasm] | several | - | GIT1 | -
r_3570_REV: sn-glycero-3-phosphocholine transport, ER membrane-cytoplasm (reversible) | sn-glycero-3-phosphocholine [cytoplasm] => sn-glycero-3-phosphocholine [endoplasmic reticulum membrane] | several | - | - | -
r_3606_REV: sn-glycero-3-phosphocholine transport, cell envelope-cytoplasm (reversible) | sn-glycero-3-phosphocholine [cytoplasm] + 1.29453 prot_P25346 [cytoplasm] => sn-glycero-3-phosphocholine [cell envelope] | several | - | GIT1 | -
r_3606: sn-glycero-3-phosphocholine transport, cell envelope-cytoplasm | sn-glycero-3-phosphocholine [cell envelope] + 1.29453 prot_P25346 [cytoplasm] => sn-glycero-3-phosphocholine [cytoplasm] | several | - | GIT1 | -
r_3748: 1-acylglycerophosphocholine (16:1) transport, ER membrane-lipid particle | 1-acylglycerophosphocholine (16:1) [endoplasmic reticulum membrane] => 1-acylglycerophosphocholine (16:1) [lipid particle] | several | - | - | -
r_3748_REV: 1-acylglycerophosphocholine (16:1) transport, ER membrane-lipid particle (reversible) | 1-acylglycerophosphocholine (16:1) [lipid particle] => 1-acylglycerophosphocholine (16:1) [endoplasmic reticulum membrane] | several | - | - | -
r_3006: PC (1-18:0, 2-16:1) diacylglycerol (1-18:1, 2-18:1) acyltransferase, ER membrane | diglyceride (1-18:1, 2-18:1) [endoplasmic reticulum membrane] + phosphatidylcholine (1-18:0, 2-16:1) [endoplasmic reticulum membrane] + 6048.08 prot_P40345 [cytoplasm] => triglyceride (1-18:1, 2-18:1, 3-16:1) [endoplasmic reticulum membrane] + 1-acylglycerophosphocholine (18:0) [endoplasmic reticulum membrane] | several | 2.3.1.158 | LRO1 | -
r_3032: LPC phospholipase B (18:0), ER membrane | H2O [endoplasmic reticulum membrane] + 1-acylglycerophosphocholine (18:0) [endoplasmic reticulum membrane] + 0.0489697 prot_Q04958 [cytoplasm] => H+ [endoplasmic reticulum membrane] + stearate [endoplasmic reticulum membrane] + sn-glycero-3-phosphocholine [endoplasmic reticulum membrane] | several | 3.1.1.5 | NTE1 | -
r_2198_EXP_2: fatty-acid--CoA ligase (octadecanoate), ER membrane | CoA [endoplasmic reticulum membrane] + ATP [endoplasmic reticulum membrane] + stearate [endoplasmic reticulum membrane] + 10.8673 prot_P30624 [cytoplasm] => stearoyl-CoA [endoplasmic reticulum membrane] + AMP [endoplasmic reticulum membrane] + diphosphate [endoplasmic reticulum membrane] | several | 6.2.1.3 | FAA1 | -
r_2198_REV_EXP_1: fatty-acid--CoA ligase (octadecanoate), ER membrane (reversible) | stearoyl-CoA [endoplasmic reticulum membrane] + AMP [endoplasmic reticulum membrane] + diphosphate [endoplasmic reticulum membrane] + 61.2501 prot_P47912 [cytoplasm] => CoA [endoplasmic reticulum membrane] + ATP [endoplasmic reticulum membrane] + stearate [endoplasmic reticulum membrane] | several | 6.2.1.3 | FAA4 | -
r_3512_REV: stearate transport, cytoplasm-ER membrane (reversible) | stearate [endoplasmic reticulum membrane] => stearate [cytoplasm] | several | - | - | -
r_3573: octadecanoate (n-C18:0) transport, cytoplasm-lipid particle | stearate [cytoplasm] => stearate [lipid particle] | several | - | - | -
r_3610_REV: stearate transport, cell envelope-cytoplasm (reversible) | stearate [cytoplasm] => stearate [cell envelope] | several | - | - | -